ecModel_batch (SysBioChalmers/EnzymeConstrained_humanModels): Beta oxidation of di-unsaturated fatty acids (n-6) (mitochondrial)
Organism: Homo sapiens
41 reactions and 15 genes.

1. (arm) (arm_HMR_3275)
   FAD + linoleoyl-CoA => pmet_HMR_3275  (mitochondria)
   Genes: ACADVL or ACADM or ACAD9

2. (No1) (HMR_3275No1)
   6.825e-06 prot_P49748 [extracellular] + pmet_HMR_3275 [mitochondria] => FADH2 [mitochondria] + trans,cis,cis-2,9,12-octadecatrienoyl-CoA [mitochondria]
   Genes: ACADVL

3. (No1) (HMR_3277No1)
   H2O [mitochondria] + trans,cis,cis-2,9,12-octadecatrienoyl-CoA [mitochondria] + 4.9017e-08 prot_P30084 [extracellular] + 4.9017e-08 prot_P40939 [extracellular] + 4.9017e-08 prot_Q08426 [extracellular] => (3S)-3-hydroxylinoleoyl-CoA [mitochondria]
   Genes: HADHA and EHHADH and ECHS1

4. (No1) (HMR_3278No1)
   (3S)-3-hydroxylinoleoyl-CoA [mitochondria] + NAD+ [mitochondria] + 1.5288e-07 prot_P40939 [extracellular] + 1.5288e-07 prot_Q16836 [extracellular] + 1.5288e-07 prot_Q99714 [extracellular] => 3-oxolinoleoyl-CoA [mitochondria] + H+ [mitochondria] + NADH [mitochondria]
   Genes: HSD17B10 and HADHA and HADH

5. (No1) (HMR_3279No1)
   3-oxolinoleoyl-CoA [mitochondria] + CoA [mitochondria] + 1.8769e-05 prot_P40939 [extracellular] + 1.8769e-05 prot_P42765 [extracellular] + 1.8769e-05 prot_P55084 [extracellular] => acetyl-CoA [mitochondria] + cis,cis-palmito-7,10-dienoyl-CoA [mitochondria]
   Genes: HADHA and HADHB and ACAA2

6. (arm) (arm_HMR_3280)
   cis,cis-palmito-7,10-dienoyl-CoA + FAD => pmet_HMR_3280  (mitochondria)
   Genes: ACADVL or ACADM or ACAD9

7. (No1) (HMR_3280No1)
   6.825e-06 prot_P49748 [extracellular] + pmet_HMR_3280 [mitochondria] => FADH2 [mitochondria] + trans,cis,cis-2,7,10-hexadecatrienoyl-CoA [mitochondria]
   Genes: ACADVL

8. (No1) (HMR_3281No1)
   H2O [mitochondria] + trans,cis,cis-2,7,10-hexadecatrienoyl-CoA [mitochondria] + 4.9017e-08 prot_P30084 [extracellular] + 4.9017e-08 prot_P40939 [extracellular] + 4.9017e-08 prot_Q08426 [extracellular] => (3S)-3-hydroxy-cis,cis-palmito-7,10-dienoyl-CoA [mitochondria]
   Genes: HADHA and EHHADH and ECHS1

9. (No1) (HMR_3282No1)
   (3S)-3-hydroxy-cis,cis-palmito-7,10-dienoyl-CoA [mitochondria] + NAD+ [mitochondria] + 1.5288e-07 prot_P40939 [extracellular] + 1.5288e-07 prot_Q16836 [extracellular] + 1.5288e-07 prot_Q99714 [extracellular] => 3-oxo-cis,cis-7,10-hexadecadienoyl-CoA [mitochondria] + H+ [mitochondria] + NADH [mitochondria]
   Genes: HSD17B10 and HADHA and HADH

10. (No1) (HMR_3283No1)
   3-oxo-cis,cis-7,10-hexadecadienoyl-CoA [mitochondria] + CoA [mitochondria] + 1.8769e-05 prot_P40939 [extracellular] + 1.8769e-05 prot_P42765 [extracellular] + 1.8769e-05 prot_P55084 [extracellular] => acetyl-CoA [mitochondria] + cis,cis-myristo-5,8-dienoyl-CoA [mitochondria]
   Genes: HADHA and HADHB and ACAA2

11. (arm) (arm_HMR_3284)
   cis,cis-myristo-5,8-dienoyl-CoA + FAD => pmet_HMR_3284  (mitochondria)
   Genes: ACADVL or ACADM or ACAD9

12. (No1) (HMR_3284No1)
   6.825e-06 prot_P49748 [extracellular] + pmet_HMR_3284 [mitochondria] => FADH2 [mitochondria] + trans-2-cis,cis-5,8-tetradecatrienoyl-CoA [mitochondria]
   Genes: ACADVL

13. (No1) (HMR_3285No1)
   H2O [mitochondria] + trans-2-cis,cis-5,8-tetradecatrienoyl-CoA [mitochondria] + 4.9017e-08 prot_P30084 [extracellular] + 4.9017e-08 prot_P40939 [extracellular] + 4.9017e-08 prot_Q08426 [extracellular] => 3(S)-hydroxy-(5Z,8Z)-tetradecadienoyl-CoA [mitochondria]
   Genes: HADHA and EHHADH and ECHS1

14. (No1) (HMR_3286No1)
   3(S)-hydroxy-(5Z,8Z)-tetradecadienoyl-CoA [mitochondria] + NAD+ [mitochondria] + 1.5288e-07 prot_P40939 [extracellular] + 1.5288e-07 prot_Q16836 [extracellular] + 1.5288e-07 prot_Q99714 [extracellular] => 3-oxo-cis,cis-5,8-tetradecadienoyl-CoA [mitochondria] + H+ [mitochondria] + NADH [mitochondria]
   Genes: HSD17B10 and HADHA and HADH

15. (No1) (HMR_3287No1)
   3-oxo-cis,cis-5,8-tetradecadienoyl-CoA [mitochondria] + CoA [mitochondria] + 1.8769e-05 prot_P40939 [extracellular] + 1.8769e-05 prot_P42765 [extracellular] + 1.8769e-05 prot_P55084 [extracellular] => acetyl-CoA [mitochondria] + cis,cis-3,6-dodecadienoyl-CoA [mitochondria]
   Genes: HADHA and HADHB and ACAA2

16. (arm) (arm_HMR_3288)
   cis,cis-3,6-dodecadienoyl-CoA + FAD => pmet_HMR_3288  (mitochondria)
   Genes: ECH1 or ECI1 or ECI2

17. (No1) (HMR_3288No1)
   5.6805e-08 prot_Q13011 [extracellular] + pmet_HMR_3288 [mitochondria] => FADH2 [mitochondria] + trans,cis-lauro-2,6-dienoyl-CoA [mitochondria]
   Genes: ECH1

18. (No1) (HMR_3290No1)
   H2O [mitochondria] + trans,cis-lauro-2,6-dienoyl-CoA [mitochondria] + 4.9017e-08 prot_P30084 [extracellular] + 4.9017e-08 prot_P40939 [extracellular] + 4.9017e-08 prot_Q08426 [extracellular] => (3S)-3-hydroxydodec-cis-6-enoyl-CoA [mitochondria]
   Genes: HADHA and EHHADH and ECHS1

19. (No1) (HMR_3292No1)
   (3S)-3-hydroxydodec-cis-6-enoyl-CoA [mitochondria] + NAD+ [mitochondria] + 1.5288e-07 prot_P40939 [extracellular] + 1.5288e-07 prot_Q16836 [extracellular] + 1.5288e-07 prot_Q99714 [extracellular] => 3-oxolaur-6-cis-enoyl-CoA [mitochondria] + H+ [mitochondria] + NADH [mitochondria]
   Genes: HSD17B10 and HADHA and HADH

20. (No1) (HMR_3293No1)
   3-oxolaur-6-cis-enoyl-CoA [mitochondria] + CoA [mitochondria] + 1.8769e-05 prot_P40939 [extracellular] + 1.8769e-05 prot_P42765 [extracellular] + 1.8769e-05 prot_P55084 [extracellular] => 4-cis-decenoyl-CoA [mitochondria] + acetyl-CoA [mitochondria]
   Genes: HADHA and HADHB and ACAA2

21. (arm) (arm_HMR_3294)
   4-cis-decenoyl-CoA + FAD => pmet_HMR_3294  (mitochondria)
   Genes: ACADVL or ACADM or ACAD9

22. (No1) (HMR_3294No1)
   6.825e-06 prot_P49748 [extracellular] + pmet_HMR_3294 [mitochondria] => 2-trans-4-cis-decadienoyl-CoA [mitochondria] + FADH2 [mitochondria]
   Genes: ACADVL

23. (arm) (arm_HMR_3296)
   2-trans-4-cis-decadienoyl-CoA + NAD+ => pmet_HMR_3296  (mitochondria)
   Genes: DECR1 or DECR2

24. (No1) (HMR_3296No1)
   6.4094e-05 prot_Q16698 [extracellular] + pmet_HMR_3296 [mitochondria] => H+ [mitochondria] + NADH [mitochondria] + trans-3-decenoyl-CoA [mitochondria]
   Genes: DECR1

25. (reversible) (arm) (arm_HMR_3298_REV)
   trans-3-decenoyl-CoA => pmet_HMR_3298_REV  (mitochondria)
   Genes: ECI1 or ECI2

26. (reversible) (No1) (HMR_3298_REVNo1)
   1.0175e-05 prot_P42126 [extracellular] + pmet_HMR_3298_REV [mitochondria] => (2E)-decenoyl-CoA [mitochondria]
   Genes: ECI1

27. (arm) (arm_HMR_3298)
   (2E)-decenoyl-CoA => pmet_HMR_3298  (mitochondria)
   Genes: ECI1 or ECI2

28. (No1) (HMR_3298No1)
   1.0175e-05 prot_P42126 [extracellular] + pmet_HMR_3298 [mitochondria] => trans-3-decenoyl-CoA [mitochondria]
   Genes: ECI1

29. (No2) (HMR_3298No2)
   1.0175e-05 prot_O75521 [extracellular] + pmet_HMR_3298 [mitochondria] => trans-3-decenoyl-CoA [mitochondria]
   Genes: ECI2

30. (reversible) (No2) (HMR_3298_REVNo2)
   1.0175e-05 prot_O75521 [extracellular] + pmet_HMR_3298_REV [mitochondria] => (2E)-decenoyl-CoA [mitochondria]
   Genes: ECI2

31. (No2) (HMR_3296No2)
   6.4094e-05 prot_Q9NUI1 [extracellular] + pmet_HMR_3296 [mitochondria] => H+ [mitochondria] + NADH [mitochondria] + trans-3-decenoyl-CoA [mitochondria]
   Genes: DECR2

32. (No2) (HMR_3294No2)
   1.4468e-05 prot_P11310 [extracellular] + pmet_HMR_3294 [mitochondria] => 2-trans-4-cis-decadienoyl-CoA [mitochondria] + FADH2 [mitochondria]
   Genes: ACADM

33. (No3) (HMR_3294No3)
   2.8637e-08 prot_Q9H845 [extracellular] + pmet_HMR_3294 [mitochondria] => 2-trans-4-cis-decadienoyl-CoA [mitochondria] + FADH2 [mitochondria]
   Genes: ACAD9

34. (No2) (HMR_3288No2)
   1.0175e-05 prot_P42126 [extracellular] + pmet_HMR_3288 [mitochondria] => FADH2 [mitochondria] + trans,cis-lauro-2,6-dienoyl-CoA [mitochondria]
   Genes: ECI1

35. (No3) (HMR_3288No3)
   1.0175e-05 prot_O75521 [extracellular] + pmet_HMR_3288 [mitochondria] => FADH2 [mitochondria] + trans,cis-lauro-2,6-dienoyl-CoA [mitochondria]
   Genes: ECI2

36. (No2) (HMR_3284No2)
   1.4468e-05 prot_P11310 [extracellular] + pmet_HMR_3284 [mitochondria] => FADH2 [mitochondria] + trans-2-cis,cis-5,8-tetradecatrienoyl-CoA [mitochondria]
   Genes: ACADM

37. (No3) (HMR_3284No3)
   2.8637e-08 prot_Q9H845 [extracellular] + pmet_HMR_3284 [mitochondria] => FADH2 [mitochondria] + trans-2-cis,cis-5,8-tetradecatrienoyl-CoA [mitochondria]
   Genes: ACAD9

38. (No2) (HMR_3280No2)
   1.4468e-05 prot_P11310 [extracellular] + pmet_HMR_3280 [mitochondria] => FADH2 [mitochondria] + trans,cis,cis-2,7,10-hexadecatrienoyl-CoA [mitochondria]
   Genes: ACADM

39. (No3) (HMR_3280No3)
   2.8637e-08 prot_Q9H845 [extracellular] + pmet_HMR_3280 [mitochondria] => FADH2 [mitochondria] + trans,cis,cis-2,7,10-hexadecatrienoyl-CoA [mitochondria]
   Genes: ACAD9

40. (No2) (HMR_3275No2)
   1.4468e-05 prot_P11310 [extracellular] + pmet_HMR_3275 [mitochondria] => FADH2 [mitochondria] + trans,cis,cis-2,9,12-octadecatrienoyl-CoA [mitochondria]
   Genes: ACADM

41. (No3) (HMR_3275No3)
   2.8637e-08 prot_Q9H845 [extracellular] + pmet_HMR_3275 [mitochondria] => FADH2 [mitochondria] + trans,cis,cis-2,9,12-octadecatrienoyl-CoA [mitochondria]
   Genes: ACAD9

Genes: ACADVL, ACADM, ACAD9, HADHA, EHHADH, ECHS1, HSD17B10, HADH, HADHB, ACAA2, ECH1, ECI1, ECI2, DECR1, DECR2